Glycine, serine and threonine metabolism in an organism or community that the file does not name
Subsystem of iABA974 (AzizBenA/iABA974_SoF1_GEM), a genome-scale metabolic model of an organism or community that the file does not name. It holds 3 reactions and 6 genes.
The model file names no subsystems; reactions are grouped by the subsystem or pathway that their identifiers have in BiGG, VMH, KEGG or MetaCyc, so a group may be only a fragment of its pathway.

reaction | equation | compartment | EC | gene rule | PMID
ALAS | Glycine + H+ + Succinyl-CoA <-> 5-Amino-4-oxopentanoate + CO2 + CoA | cytosol | - | - | -
Betaine-aldehyde dehydrogenase | Betaine aldehyde + H2O + NAD+ -> Glycine betaine + 2 H+ + NADH | cytosol | 1.2.1.8 | AAFOLC_08760 or AAFOLC_10255 or AAFOLC_17480 | -
Glycine-cleavage complex | Glycine + H+ + Lipoylprotein S2X -> S Aminomethyldihydrolipoylprotein CH6NS2X + CO2 | cytosol | 1.4.4.2 | (AAFOLC_02465 and AAFOLC_02470) or (AAFOLC_02455 and AAFOLC_02465 and AAFOLC_02470) | -

Genes: AAFOLC_08760, AAFOLC_10255, AAFOLC_17480, AAFOLC_02465, AAFOLC_02470, AAFOLC_02455